GCA_010120595.1 (dienerlab/2026_strain_course): tetrahydrofolate biosynthesis
Organism: an organism or community that the file does not name
10 reactions and 4 genes.

1. 10-Formyltetrahydrofolate:L-glutamate ligase (ADP-forming), EC 6.3.2.12
   ATP + L-Glutamate + 10-Formyltetrahydrofolate -> Phosphate + H+ + ADP + 10-Formyl-THF-L-glutamate  (cytosol)
   Genes: CP038020_1_2101 or CP038020_1_864

2. 2-amino-4-hydroxy-6-hydroxymethyl-7,8-dihydropteridine:4-aminobenzoate 2-amino-4-hydroxydihydropteridine-6-methenyltransferase, EC 2.5.1.15
   ABEE + 6-hydroxymethyl dihydropterin -> H2O + Dihydropteroate  (cytosol)
   Genes: CP038020_1_2098

3. 7,8-dihydropteroate:L-glutamate ligase (ADP-forming), EC 6.3.2.12
   ATP + L-Glutamate + Dihydropteroate -> Phosphate + H+ + ADP + Dihydrofolate  (cytosol)
   Genes: CP038020_1_2101 or CP038020_1_864

4. 5,6,7,8-Tetrahydrofolate:NAD+ oxidoreductase, EC 1.5.1.3
   NAD + Tetrahydrofolate <-> H+ + NADH + Dihydrofolate  (cytosol)
   Genes: CP038020_1_1102

5. 5,6,7,8-Tetrahydrofolate:NADP+ oxidoreductase, EC 1.5.1.3
   NADP + Tetrahydrofolate <-> H+ + NADPH + Dihydrofolate  (cytosol)
   Genes: CP038020_1_1102

6. Dihydrofolate:NAD+ oxidoreductase, EC 1.5.1.3
   NAD + Dihydrofolate <-> H+ + NADH + Folate  (cytosol)
   Genes: CP038020_1_1102

7. Dihydrofolate:NADP+ oxidoreductase, EC 1.5.1.3
   H+ + NADPH + Folate -> NADP + Dihydrofolate  (cytosol)
   Genes: CP038020_1_1102

8. 5,6,7,8-tetrahydrofolate:NADP+ oxidoreductase, EC 1.5.1.3
   2 H+ + 2 NADPH + Folate -> 2 NADP + Tetrahydrofolate  (cytosol)
   Genes: CP038020_1_1102

9. 5,6,7,8-Tetrahydrofolate:NAD+ oxidoreductase, EC 1.5.1.3
   2 H+ + 2 NADH + Folate -> 2 NAD + Tetrahydrofolate  (cytosol)
   Genes: CP038020_1_1102

10. 2-amino-4-hydroxy-6-hydroxymethyl-7,8-dihydropteridine-diphosphate:4-aminobenzoate 2-amino-4-hydroxydihydropteridine-6-methenyltransferase, EC 2.5.1.15
   ABEE + 2-Amino-4-hydroxy-6-hydroxymethyl-7-8-dihydropteridinediphosphate -> PPi + H+ + Dihydropteroate  (cytosol)
   Genes: CP038020_1_2098

Genes: CP038020_1_1102, CP038020_1_2101, CP038020_1_864, CP038020_1_2098